One subsystem of AGORA2 Escherichia coli 96 0109, a genome-scale metabolic model of Escherichia coli 96 0109, version 2.01: 11 reactions and 10 genes.

1. 1-Phosphatidyl-1D-Myo-Inositol-3, 4-Bisphosphate 4-Phosphohydrolase, EC 3.1.3.66
   H2O + 1-phosphatidyl-1D-myo-inositol 3,4-bisphosphate(5-) → 1-phosphatidyl-1D-myo-inositol 3-phosphate(3-) + phosphate  (cytosol)
   Genes: BE05_RS27940

2. Inositol-1, 4, 5-Trisphosphate 3-Kinase
   ATP + 1D-myo-inositol 1,4,5-trisphosphate(6-) → ADP + H+ + 1D-myo-inositol 1,3,4,5-tetrakisphosphate(8-)  (cytosol)
   Genes: WP_000570541.1 or BE05_RS06340

3. Inositol-1, 3, 4, 5-Trisphosphate 5-Phosphatase
   H2O + 1D-myo-inositol 1,3,4,5-tetrakisphosphate(8-) → 1D-myo-inositol 1,3,4-trisphosphate(6-) + phosphate  (cytosol)
   Genes: WP_000589487.1

4. Inositol-1, 4, 5-Trisphosphate 5-Phosphatase
   H2O + 1D-myo-inositol 1,4,5-trisphosphate(6-) → (1R,2R,3R,4R,5R,6S)-2,3,5,6-tetrahydroxy-4-(phosphonatooxy)cyclohexyl phosphate + phosphate  (cytosol)
   Genes: WP_000589487.1

5. Myo-Inositol 1-Phosphatase, EC 3.1.3.25
   H2O + 1D-myo-inositol 1-phosphate(2-) → myo-inositol + phosphate  (cytosol)
   Genes: BE05_RS18595

6. Inositol-3, 4-Bisphosphate 4-Phosphatase, EC 3.1.3.66
   H2O + 1D-myo-Inositol 3,4-bisphosphate → 1D-myo-inositol 3-phosphate(2-) + phosphate  (cytosol)
   Genes: BE05_RS27940

7. Myo-Inositol 3-Phosphatase, EC 3.1.3.25
   H2O + 1D-myo-inositol 3-phosphate(2-) → myo-inositol + phosphate  (cytosol)
   Genes: BE05_RS18595

8. Myo-Inositol 4-Phosphatase, EC 3.1.3.25
   H2O + 1D-myo-inositol 4-phosphate(2-) → myo-inositol + phosphate  (cytosol)
   Genes: BE05_RS18595

9. myo-Inositol-hexakisphosphate 6-phosphohydrolase
   H2O + myo-inositol hexakisphosphate(12-) ⇌ myo-inositol 1,3,4,5,6-pentakisphosphate(10-) + phosphate  (cytosol)
   Genes: WP_001132955.1 or BE05_RS28805

10. Phosphatidylinositol-3,4,5-trisphosphate 3-phosphohydrolase
   H2O + 1-phosphatidyl-1D-myo-inositol 3,4,5-trisphosphate(7-) ⇌ phosphatidylinositol 4,5-bisphosphate + phosphate  (cytosol)
   Genes: WP_000491488.1

11. ATP:1-phosphatidyl-1D-myo-inositol-4-phosphate 5-phosphotransferase
   ATP + 1-phosphatidyl-1D-myo-inositol 4-phosphate(3-) ⇌ ADP + H+ + phosphatidylinositol 4,5-bisphosphate  (cytosol)
   Genes: WP_000818618.1 or WP_000193393.1

Subsystem: Inositol phosphate metabolism